A KEGG organism pathway
Organism: Sphingomonas sp. NIBR02145 (Prokaryotes > Bacteria > Alphaproteobacteria > Sphingomonas)
The steps and any description are KEGG's general ones. This genome's genes are matched to them by orthology.
Only part of this genome's gene assignments is listed here.

Reaction sequence 1 (genes listed for only part of it)
(1) L-Tyrosine <=> 3-(4-Hydroxyphenyl)pyruvate. L-Tyrosine + 2-Oxoglutarate <=> 3-(4-Hydroxyphenyl)pyruvate + L-Glutamate (R00734, EC 2.6.1.1, 2.6.1.57). Catalysed by aspartate aminotransferase: O3305_06355, O3305_15580; aromatic-amino-acid transaminase: O3305_10210.
(2) 3-(4-Hydroxyphenyl)pyruvate => Homogentisate. 3-(4-Hydroxyphenyl)pyruvate + Oxygen <=> Homogentisate + CO2 (R02521, EC 1.13.11.27). Catalysed by 4-hydroxyphenylpyruvate dioxygenase: hppD (O3305_05570).
(3) Homogentisate => 4-Maleylacetoacetate. Homogentisate + Oxygen <=> 4-Maleylacetoacetate (R02519, EC 1.13.11.5). Catalysed by homogentisate 1,2-dioxygenase: hmgA (O3305_05580).
(4) 4-Maleylacetoacetate <=> 4-Fumarylacetoacetate (R03181, EC 5.2.1.2). Catalysed by maleylacetoacetate isomerase: maiA (O3305_13950), maiA (O3305_14530).
(5) 4-Fumarylacetoacetate => Acetoacetate + Fumarate. Reaction R01364.

Further reactions
* Tyramine => 4-Hydroxyphenylacetaldehyde. Tyramine + H2O + Oxygen <=> 4-Hydroxyphenylacetaldehyde + Ammonia + Hydrogen peroxide (R02382, EC 1.4.3.4). Catalysed by monoamine oxidase: O3305_02370.
* 2,5-Dihydroxybenzoate => Maleylpyruvate. 2,5-Dihydroxybenzoate + Oxygen <=> Maleylpyruvate (R02656, EC 1.13.11.4). Catalysed by gentisate 1,2-dioxygenase: gtdA (O3305_14540).
* Succinate semialdehyde => Succinate. Succinate semialdehyde + NAD+ + H2O <=> Succinate + NADH + H+ (R00713, EC 1.2.1.16). Catalysed by succinate-semialdehyde dehydrogenase / glutarate-semialdehyde dehydrogenase: O3305_21435.
* Succinate semialdehyde => Succinate. Succinate semialdehyde + NADP+ + H2O <=> Succinate + NADPH + H+ (R00714, EC 1.2.1.16, 1.2.1.79). Catalysed by succinate-semialdehyde dehydrogenase / glutarate-semialdehyde dehydrogenase: O3305_21435.
* Dopamine => 3,4-Dihydroxyphenylacetaldehyde. Dopamine + H2O + Oxygen <=> 3,4-Dihydroxyphenylacetaldehyde + Ammonia + Hydrogen peroxide (R04300, EC 1.4.3.4). Catalysed by monoamine oxidase: O3305_02370.
* 3-Methoxytyramine => 3-Methoxy-4-hydroxyphenylacetaldehyde. 3-Methoxytyramine + H2O + Oxygen <=> 3-Methoxy-4-hydroxyphenylacetaldehyde + Hydrogen peroxide + Ammonia (R04890, EC 1.4.3.4). Catalysed by monoamine oxidase: O3305_02370.
* L-Noradrenaline => 3,4-Dihydroxymandelaldehyde. L-Noradrenaline + H2O + Oxygen <=> 3,4-Dihydroxymandelaldehyde + Ammonia + Hydrogen peroxide (R02532, EC 1.4.3.4). Catalysed by monoamine oxidase: O3305_02370.
* L-Normetanephrine => 3-Methoxy-4-hydroxyphenylglycolaldehyde. L-Normetanephrine + H2O + Oxygen <=> 3-Methoxy-4-hydroxyphenylglycolaldehyde + Ammonia + Hydrogen peroxide (R04893, EC 1.4.3.4). Catalysed by monoamine oxidase: O3305_02370.
* L-Adrenaline => 3,4-Dihydroxymandelaldehyde. L-Adrenaline + H2O + Oxygen <=> 3,4-Dihydroxymandelaldehyde + Methylamine + Hydrogen peroxide (R02919, EC 1.4.3.4). Catalysed by monoamine oxidase: O3305_02370.
* L-Metanephrine => 3-Methoxy-4-hydroxyphenylglycolaldehyde. L-Metanephrine + H2O + Oxygen <=> 3-Methoxy-4-hydroxyphenylglycolaldehyde + Hydrogen peroxide + Methylamine (R04894, EC 1.4.3.4). Catalysed by monoamine oxidase: O3305_02370.
* 3,4-Dihydroxyphenylethyleneglycol <=> 3,4-Dihydroxymandelaldehyde. 3,4-Dihydroxyphenylethyleneglycol + NAD+ <=> 3,4-Dihydroxymandelaldehyde + NADH + H+ (R04880, EC 1.1.1.1). Catalysed by alcohol dehydrogenase, propanol-preferring: adhP (O3305_08650).

The pathway described above: Tyrosine metabolism - Sphingomonas sp. NIBR02145
KEGG pathway spnb00350
Class: Metabolism > Amino acid metabolism
